Drug metabolism - other enzymes in Streptococcus pyogenes A20
Subsystem of 1235829.3 (emmamglass/PATHGENN), a genome-scale metabolic model of Streptococcus pyogenes A20. It holds 9 reactions and 10 genes.
The model file names no subsystems; reactions are grouped by the subsystem or pathway that their identifiers have in BiGG, VMH, KEGG or MetaCyc, so a group may be only a fragment of its pathway.
Gene identifiers with a prefix, such as sagp:V193_04415, appear to be sequence matches in KEGG and can belong to other species.

reaction | equation | compartment | EC | gene rule | PMID
rxn11749_c: 5'-deoxy-5-fluorocytidine aminohydrolase | 5'-Deoxy-5-fluorocytidine + H2O + H+ <-> Doxifluridine + NH3 | cytosol | 3.5.4.5 | sagp:V193_04415 or spz:M5005_Spy0943 | -
rxn11757_c: 5-fluorouridine:phosphate alpha-D-ribosyltransferase | Ribose 1-phosphate + 5-FU -> 5-Fluorouridine + Phosphate | cytosol | 2.4.2.3 | psyt:DSAG12_03462 or spy:SPy_1869 | -
rxn11760_c: ATP:5-fluorouridine 5'-phosphotransferase | ATP + 5-Fluorouridine <-> 5-Fluorouridine monophosphate + ADP + H+ | cytosol | 2.7.1.48 | spy:SPy_1368 | -
rxn11761_c: ATP:5-fluorodeoxyuridine 5'-phosphotransferase | Floxuridine + ATP <-> 5-Fluorodeoxyuridine monophosphate + ADP + H+ | cytosol | 2.7.1.21 | spy:SPy_1140 | -
rxn11766_c: 6-Methylthiopurine 5'-Monophosphate Ribonucleotide:Diphosphate Phospho-D-Ribosyltransferase | 6-Methylmercaptopurine + PRPP <-> 6-Methylthioinosine-5'-monophosphate + PPi + H+ | cytosol | 2.4.2.8 | spz:M5005_Spy0012 | -
rxn11765_c: 6-Thioinosine 5'-Monophosphate:Diphosphate Phospho-D-Ribosyltransferase | Mercaptopurine + PRPP <-> 6-Thioinosine 5'-monophosphate + PPi + H+ | cytosol | 2.4.2.8 | spz:M5005_Spy0012 | -
rxn11768_c: 6-thioinosine 5'-monophosphate:NAD+ oxidoreductase | NAD + 6-Thioinosine 5'-monophosphate + H2O <-> 6-Thioxanthine 5'-monophosphate + NADH + H+ | cytosol | 1.1.1.205 | hwa:HQ_2382A or spy:SPy_2206 | -
rxn11772_c: 6-Thioxanthine 5'-Monophosphate:L-Glutamine Amido-Ligase (Amp-Forming) | H2O + ATP + L-Glutamine + 6-Thioxanthine 5'-monophosphate <-> 6-Thioguanosine monophosphate + PPi + AMP + L-Glutamate + 3 H+ | cytosol | 6.3.5.2 | spy:SPy_1204 | -
rxn11773_c: 6-Thioguanosine Monophosphate:Diphosphate Phospho-D-Ribosyltransferase | Thioguanine + PRPP <-> 6-Thioguanosine monophosphate + PPi + H+ | cytosol | 2.4.2.8 | spz:M5005_Spy0012 | -